Path2Models BMID000000140602: Ascorbate and aldarate metabolism
Organism: Burkholderia gladioli (strain BSR3)
15 reactions and 30 genes.
The model assigns no subsystems; reactions are grouped by the KEGG pathway of their KEGG reaction, so a group may be only a fragment of its pathway. Arrows are two-way because the pipeline did not curate directions.

reaction | equation | compartment | EC | gene rule | PMID
MNXR60472_i: R07671 | ascorbate + Protein N(pi)-phospho-L-histidine <-> Protein histidine + L-ascorbate-6-phosphate | intracellular | 2.7.1.69 | bgla_1g35530 | -
MNXR5652_i: L-Gulono-1,4-lactone lactonohydrolase | H2O + L-gulono-1,4-lactone <-> H(+) + L-gulonate | intracellular | 3.1.1.17, 3.1.1.25 | bgla_1g13960 or bgla_2g26700 or MetaCyc_GHSQ_1424_MONOMER | -
MNXR7632_i: L-Arabinonate hydro-lyase | L-arabinonate <-> 2-dehydro-3-deoxy-L-arabinonate + H2O | intracellular | 4.2.1.25 | bgla_2g13450 | -
MNXR7131_i: 2-Dehydro-3-deoxy-L-arabinonate hydro-lyase | H2O + 2,5-dioxopentanoate <-> 2-dehydro-3-deoxy-L-arabinonate | intracellular | 4.2.1.43 | bgla_2g13470 | -
MNXR17798_i: D-glucarate hydro-lyase | H2O + 2-dehydro-3-deoxy-D-glucarate(2-) <-> D-glucarate | intracellular | 4.2.1.40 | bgla_1g16210 or bgla_2g00190 | -
MNXR2675_i: D-Glucarate hydro-lyase | H2O + 5-dehydro-4-deoxy-D-glucarate(2-) <-> D-glucarate | intracellular | 4.2.1.40 | bgla_1g16210 or bgla_2g00190 | -
MNXR31570_i: D-Glucuronolactone:NAD+ oxidoreductase | 3 H(+) + NADH(2-) + D-glucarate <-> D-glucurono-6,3-lactone + 2 H2O + NAD(+) | intracellular | 1.2.1.3 | bgla_1g01120 or bgla_1g17100 or bgla_1g31120 or bgla_2g05950 or bgla_2g08390 or bgla_2g10090 or bgla_2g20750 or bgla_2g24720 | -
MNXR24865_i: UDP-glucose:NAD+ 6-oxidoreductase | H2O + UDP-D-glucose(2-) + 2 NAD(+) <-> 3 H(+) + 2 NADH(2-) + UDP-alpha-D-glucuronate(3-) | intracellular | 1.1.1.22 | bgla_1g09680 or bgla_2g21860 or MetaCyc_GHSQ_6161_MONOMER or MetaCyc_GHSQ_989_MONOMER | -
MNXR26808_i: L-galactose:NAD+ 1-oxidoreductase | H(+) + NADH(2-) + L-galactono-1,4-lactone <-> L-galactopyranose + NAD(+) | intracellular | 1.1.1.122, 1.1.1.316 | bgla_1g20090 or bgla_2g08340 | -
MNXR14883_i: L-Arabinose:NAD+ 1-oxidoreductase | H(+) + NADH(2-) + L-arabinono-1,4-lactone <-> L-arabinopyranose + NAD(+) | intracellular | 1.1.1.46 | bgla_2g13480 | -
MNXR6260_i: L-Arabinono-1,4-lactone lactonohydrolase | H(+) + L-arabinonate <-> L-arabinono-1,4-lactone + H2O | intracellular | 3.1.1.15 | bgla_2g09610 | -
MNXR2674_i: 5-Dehydro-4-deoxy-D-glucarate tartronate-semialdehyde-lyase | pyruvate + 2-hydroxy-3-oxopropanoate <-> 5-dehydro-4-deoxy-D-glucarate(2-) | intracellular | 4.1.2.20 | MetaCyc_GHSQ_5250_MONOMER | -
MNXR2498_i: galactarate hydro-lyase (5-dehydro-4-deoxy-D-glucarate-forming) | H2O + 5-dehydro-4-deoxy-D-glucarate(2-) <-> D-galactarate | intracellular | 4.2.1.42 | bgla_2g05450 or MetaCyc_GHSQ_4516_MONOMER or MetaCyc_GHSQ_6058_MONOMER or MetaCyc_GHSQ_1699_MONOMER | -
MNXR7639_i: 5-Dehydro-4-deoxy-D-glucarate hydro-lyase (decarboxylating) | H(+) + 5-dehydro-4-deoxy-D-glucarate(2-) <-> CO(2) + H2O + 2,5-dioxopentanoate | intracellular | 4.2.1.41 | bgla_2g05440 | -
MNXR5727_i: 2,5-dioxopentanoate:NADP+ 5-oxidoreductase | H2O + NADP(+) + 2,5-dioxopentanoate <-> 2 H(+) + 2-oxoglutarate + NADPH | intracellular | 1.2.1.-, 1.2.1.26, 1.2.1.3 | bgla_1g01120 or bgla_1g17100 or bgla_1g31120 or bgla_2g05950 or bgla_2g08390 or bgla_2g10090 or bgla_2g20750 or bgla_2g24720 | -